One subsystem of Path2Models BMID000000140457, a genome-scale metabolic model of Clavibacter michiganensis subsp. sepedonicus (strain ATCC 33113 / JCM 9667): 3 reactions and 2 genes.
The model assigns no subsystems; reactions are grouped by the KEGG pathway of their KEGG reaction, so a group may be only a fragment of its pathway. Arrows are two-way because the pipeline did not curate directions.

1. Anthranilate,NADH:oxygen oxidoreductase (1,2-hydroxylating, deaminating, decarboxylating), EC 1.14.12.1
   3 H(+) + NADH(2-) + anthranilate + dioxygen ⇌ CO(2) + NH4(+) + catechol + NAD(+)  (intracellular)
   Genes: CMS_RS09755

2. Anthranilate,NADPH:oxygen oxidoreductase (1,2-hydroxylating, deaminating, decarboxylating), EC 1.14.12.1
   3 H(+) + anthranilate + dioxygen + NADPH ⇌ CO(2) + NH4(+) + catechol + NADP(+)  (intracellular)
   Genes: CMS_RS09755

3. Acylamide aminohydrolase, EC 3.5.1.13, 3.5.1.4, 3.5.5.1
   H2O + benzamide ⇌ NH4(+) + benzoate  (intracellular)
   Genes: CMS_RS07170

Subsystem: Aminobenzoate degradation